photorespiration in an organism or community that the file does not name
Subsystem of Model Exported from COBRA Toolbox (duartetorreserick/Genome-scale_metabolic_reconstruction), a genome-scale metabolic model of an organism or community that the file does not name. It holds 6 reactions and 11 genes.
The model file names no subsystems; reactions are grouped by the subsystem or pathway that their identifiers have in BiGG, VMH, KEGG or MetaCyc, so a group may be only a fragment of its pathway.

reaction | equation | compartment | EC | gene rule | PMID
GLYCINE-AMINOTRANSFERASE-RXN: Glycine:2-oxoglutarate aminotransferase | 2-oxoglutarate + glycine <=> L-glutamate + glyoxylate | cytosol | 2.6.1.4 | G_PHVUL.006G029100 [PHVUL.006G029100] or G_PHVUL.002G150800 [PHVUL.002G150800] | -
GLY3KIN-RXN: ATP:(R)-glycerate 3-phosphotransferase | ATP + (R)-glycerate => H+ + ADP + 3-phospho-D-glycerate | cytosol | 2.7.1.31 | G_PHVUL.005G173200 [PHVUL.005G173200] | -
RXN-961: D-Ribulose 1,5-bisphosphate carboxy-lyase (dimerizing) | oxygen + D-ribulose-1,5-bisphosphate => 2 H+ + 2-phosphoglycolate + 3-phospho-D-glycerate | cytosol | 1.13.11.- | - | -
GPH-RXN: 2-Phosphoglycolate phosphohydrolase | H2O + 2-phosphoglycolate => phosphate + glycolate | cytosol | 3.1.3.18 | G_PHVUL.008G051700 [PHVUL.008G051700] or G_PHVUL.006G136400 [PHVUL.006G136400] | -
RXN-969: (S)-2-Hydroxy-acid:oxygen 2-oxidoreductase | oxygen + glycolate => glyoxylate + hydrogen peroxide | cytosol | 1.1.3.15 | - | -
GLYCERATE-DEHYDROGENASE-RXN: D-Glycerate:NADP+ 2-oxidoreductase | NAD+ + (R)-glycerate <=> H+ + NADH + hydroxypyruvate | cytosol | 1.1.1.29 | G_PHVUL.007G019300 [PHVUL.007G019300] or G_PHVUL.005G002200 [PHVUL.005G002200] or G_PHVUL.010G086901 [PHVUL.010G086901] or G_PHVUL.010G087100 [PHVUL.010G087100] or G_PHVUL.010G149000 [PHVUL.010G149000] or G_PHVUL.010G087300 [PHVUL.010G087300] | -